Benzoate degradation in Taylorella asinigenitalis 14/45
Subsystem of Path2Models BMID000000142579, a genome-scale metabolic model of Taylorella asinigenitalis 14/45. It holds 1 reaction and 1 gene.
The model assigns no subsystems; reactions are grouped by the KEGG pathway of their KEGG reaction, so a group may be only a fragment of its pathway. Arrows are two-way because the pipeline did not curate directions.

1. R02601, EC 4.2.1.-, 4.2.1.80
   H2O + 2-Hydroxy-2,4-pentadienoate <=> 4-hydroxy-2-oxopentanoate  (intracellular)
   Genes: KUM_0455
   KEGG R02601